D-Alanine metabolism in [Ruminococcaceae] bacterium D16 / Clostridiales bacterium Choco116 (metagenomic species pangenome msp_0385)
Subsystem of Gut microbiome atlas model msp_0385, a genome-scale metabolic model of [Ruminococcaceae] bacterium D16 / Clostridiales bacterium Choco116 (metagenomic species pangenome msp_0385). It holds 4 reactions.
The model file names no subsystems; reactions are grouped by the subsystem or pathway that their identifiers have in BiGG, VMH, KEGG or MetaCyc, so a group may be only a fragment of its pathway.

1. L-Alanine racemase, EC 5.1.1.1
   L-Alanine <=> D-Alanine  (cytosol)

2. D-Alanine:2-oxoglutarate aminotransferase, EC 2.6.1.21
   2-Oxoglutarate + D-Alanine <=> Pyruvate + D-Glutamate  (cytosol)

3. D-AlanineD-Alanine ligase (ADP-forming), EC 6.3.2.4
   ATP + 2 D-Alanine => ADP + Phosphate + H+ + Ala-Ala  (cytosol)

4. D-Alanine:poly(ribitol phosphate) ligase (AMP-forming), EC 6.1.1.13
   ATP + D-Alanine + (Ribitol phosphate)n <=> PPi + AMP + O-D-Alanyl-poly(ribitol phosphate)  (cytosol)